A KEGG organism pathway
Organism: Micromonospora sp. SH-82 (Prokaryotes > Bacteria > Actinomycetota > Micromonospora)
The steps and any description are KEGG's general ones. This genome's genes are matched to them by orthology.
Only part of this genome's gene assignments is listed here.

## Genes
- WHN02_19960: glycoside hydrolase N-terminal domain-containing protein [K15923; EC 3.2.1.51]

This pathway is Other glycan degradation - Micromonospora sp. SH-82.
KEGG pathway micn00511
Class: Metabolism > Glycan biosynthesis and metabolism
